Reactions with no subsystem in Saccharomyces cerevisiae S288C (part 65 of 103)
Subsystem of RBA model of TFA model of The Consensus Genome-Scale Metabolic Model of Yeast (SchubertP/DeleteriousGenes), a genome-scale metabolic model of Saccharomyces cerevisiae S288C. It holds 8844 reactions and 1384 genes.

- macromolecule YKL024C (P15700) [cytoplasm] + 16.2955 fwd efficiency CYTK2_enzyme [cytoplasm] + 18.1062 rev efficiency CYTK2_enzyme [cytoplasm] → 0.204 compartment density for c [cytoplasm] + 0.204 compartment density for cell [cell]. CYTK2_enzyme concentration (µmol), encoded by URA6 [YKL024C].
- macromolecule YKL024C (P15700) [cytoplasm] + 18.1062 fwd efficiency CYTK1_enzyme [cytoplasm] → 0.204 compartment density for c [cytoplasm] + 0.204 compartment density for cell [cell]. CYTK1_enzyme concentration (µmol), encoded by URA6 [YKL024C].
- macromolecule YKL024C (P15700) [cytoplasm] + 18.1062 fwd efficiency UMPKn_enzyme [cytoplasm] → 0.204 compartment density for c [cytoplasm] + 0.204 compartment density for cell [cell]. UMPKn_enzyme concentration (µmol), encoded by URA6 [YKL024C].
- macromolecule YKL024C (P15700) [cytoplasm] + 15.408 fwd efficiency UMPK_enzyme [cytoplasm] → 0.204 compartment density for c [cytoplasm] + 0.204 compartment density for cell [cell]. UMPK_enzyme concentration (µmol), encoded by URA6 [YKL024C].
- macromolecule YKL024C (P15700) [cytoplasm] + 21.96 fwd efficiency URIDK2r_enzyme [cytoplasm] → 0.204 compartment density for c [cytoplasm] + 0.204 compartment density for cell [cell]. URIDK2r_enzyme concentration (µmol), encoded by URA6 [YKL024C].
- macromolecule YKL024C (P15700) [cytoplasm] + 21.96 fwd efficiency URIDK2rn_enzyme [cytoplasm] → 0.204 compartment density for c [cytoplasm] + 0.204 compartment density for cell [cell]. URIDK2rn_enzyme concentration (µmol), encoded by URA6 [YKL024C].
- 0.003 Ala-tRNA(Ala) + 0.334 GTP + 0.501 H2O + 0.006 Cys-tRNA(Cys) + 0.005 Asp-tRNA(Asp) + 0.014 Glu-tRNA(Glu) + 0.014 Phe-tRNA(Phe) + 0.009 Gly-tRNA(Gly) + 0.003 His-tRNA(His) + 0.011 Ile-tRNA(Ile) + 0.018 Lys-tRNA(Lys) + 0.011 Leu-tRNA(Leu) + 0.003 Met-tRNA(Met) + 0.012 Asn-tRNA(Asn) + 0.011 Pro-tRNA(Pro) + 0.009 Gln-tRNA(Gln) + 0.005 Arg-tRNA(Arg) + 0.009 Ser-tRNA(Ser) + 0.003 Thr-tRNA(Thr) + 0.013 Val-tRNA(Val) + 0.001 Trp-tRNA(Trp) + 0.007 Tyr-tRNA(Tyr) + 0.167 ATP → 0.003 tRNA(Ala) + 0.334 GDP + 0.501 phosphate + 0.668 H+ + 0.006 tRNA(Cys) + 0.005 tRNA(Asp) + 0.014 tRNA(Glu) + 0.014 tRNA(Phe) + 0.009 tRNA(Gly) + 0.003 tRNA(His) + 0.011 tRNA(Ile) + 0.018 tRNA(Lys) + 0.011 tRNA(Leu) + 0.003 tRNA(Met) + 0.012 tRNA(Asn) + 0.011 tRNA(Pro) + 0.009 tRNA(Gln) + 0.005 tRNA(Arg) + 0.009 tRNA(Ser) + 0.003 tRNA(Thr) + 0.013 tRNA(Val) + 0.001 tRNA(Trp) + 0.007 tRNA(Tyr) + 0.167 capacity pm_translation + 0.167 ADP + 0.00835 capacity pm_folding + macromolecule YKL026C (P36014) in the cytoplasm. production reaction for YKL026C (µmol), no gene assigned.
- macromolecule YKL026C (P36014) [cytoplasm] + 45.972 fwd efficiency GTHPi_iso3_enzyme [cytoplasm] → 0.167 compartment density for c [cytoplasm] + 0.167 compartment density for cell [cell]. GTHPi_iso3_enzyme concentration (µmol), encoded by GPX1 [YKL026C].
- 0.055 Ala-tRNA(Ala) [cytoplasm] + 1.338 GTP [cytoplasm] + 2.676 H2O [cytoplasm] + 0.009 Cys-tRNA(Cys) [cytoplasm] + 0.035 Asp-tRNA(Asp) [cytoplasm] + 0.042 Glu-tRNA(Glu) [cytoplasm] + 0.022 Phe-tRNA(Phe) [cytoplasm] + 0.043 Gly-tRNA(Gly) [cytoplasm] + 0.017 His-tRNA(His) [cytoplasm] + 0.037 Ile-tRNA(Ile) [cytoplasm] + 0.036 Lys-tRNA(Lys) [cytoplasm] + 0.065 Leu-tRNA(Leu) [cytoplasm] + 0.012 Met-tRNA(Met) [cytoplasm] + 0.028 Asn-tRNA(Asn) [cytoplasm] + 0.039 Pro-tRNA(Pro) [cytoplasm] + 0.026 Gln-tRNA(Gln) [cytoplasm] + 0.045 Arg-tRNA(Arg) [cytoplasm] + 0.041 Ser-tRNA(Ser) [cytoplasm] + 0.045 Thr-tRNA(Thr) [cytoplasm] + 0.047 Val-tRNA(Val) [cytoplasm] + 0.005 Trp-tRNA(Trp) [cytoplasm] + 0.02 Tyr-tRNA(Tyr) [cytoplasm] + 0.001 Mg(2+) [cytoplasm] + 1.338 ATP [cytoplasm] + 0.669 ATP [mitochondrion] + 0.669 H2O [mitochondrion] → 0.055 tRNA(Ala) [cytoplasm] + 1.338 GDP [cytoplasm] + 2.676 phosphate [cytoplasm] + 3.345 H+ [cytoplasm] + 0.009 tRNA(Cys) [cytoplasm] + 0.035 tRNA(Asp) [cytoplasm] + 0.042 tRNA(Glu) [cytoplasm] + 0.022 tRNA(Phe) [cytoplasm] + 0.043 tRNA(Gly) [cytoplasm] + 0.017 tRNA(His) [cytoplasm] + 0.037 tRNA(Ile) [cytoplasm] + 0.036 tRNA(Lys) [cytoplasm] + 0.065 tRNA(Leu) [cytoplasm] + 0.012 tRNA(Met) [cytoplasm] + 0.028 tRNA(Asn) [cytoplasm] + 0.039 tRNA(Pro) [cytoplasm] + 0.026 tRNA(Gln) [cytoplasm] + 0.045 tRNA(Arg) [cytoplasm] + 0.041 tRNA(Ser) [cytoplasm] + 0.045 tRNA(Thr) [cytoplasm] + 0.047 tRNA(Val) [cytoplasm] + 0.005 tRNA(Trp) [cytoplasm] + 0.02 tRNA(Tyr) [cytoplasm] + 0.669 capacity pm_translation [cytoplasm] + 1.338 ADP [cytoplasm] + 0.03345 capacity pm_folding [cytoplasm] + 0.03345 capacity pm_tom_translocation [cytoplasm] + 0.669 ADP [mitochondrion] + 0.669 phosphate [mitochondrion] + 0.669 H+ [mitochondrion] + 0.03345 capacity pm_tim23_translocation [cytoplasm] + macromolecule YKL029C (P36013) [mitochondrion]. production reaction for YKL029C (µmol), no gene assigned.
- macromolecule YKL029C (P36013) [mitochondrion] + 289.902 fwd efficiency ME2m_enzyme [cytoplasm] → 0.669 compartment density for m [mitochondrion] + 0.669 compartment density for cell [cell]. ME2m_enzyme concentration (µmol), encoded by MAE1 [YKL029C].
- macromolecule YKL029C (P36013) [mitochondrion] + 932.94 fwd efficiency ME1m_enzyme [cytoplasm] → 0.669 compartment density for m [mitochondrion] + 0.669 compartment density for cell [cell]. ME1m_enzyme concentration (µmol), encoded by MAE1 [YKL029C].
- 0.023 Ala-tRNA(Ala) + 0.998 GTP + 1.497 H2O + 0.004 Cys-tRNA(Cys) + 0.031 Asp-tRNA(Asp) + 0.031 Glu-tRNA(Glu) + 0.021 Phe-tRNA(Phe) + 0.03 Gly-tRNA(Gly) + 0.016 His-tRNA(His) + 0.034 Ile-tRNA(Ile) + 0.035 Lys-tRNA(Lys) + 0.057 Leu-tRNA(Leu) + 0.007 Met-tRNA(Met) + 0.033 Asn-tRNA(Asn) + 0.021 Pro-tRNA(Pro) + 0.012 Gln-tRNA(Gln) + 0.026 Arg-tRNA(Arg) + 0.039 Ser-tRNA(Ser) + 0.029 Thr-tRNA(Thr) + 0.036 Val-tRNA(Val) + 0.003 Trp-tRNA(Trp) + 0.011 Tyr-tRNA(Tyr) + 0.499 ATP → 0.023 tRNA(Ala) + 0.998 GDP + 1.497 phosphate + 1.996 H+ + 0.004 tRNA(Cys) + 0.031 tRNA(Asp) + 0.031 tRNA(Glu) + 0.021 tRNA(Phe) + 0.03 tRNA(Gly) + 0.016 tRNA(His) + 0.034 tRNA(Ile) + 0.035 tRNA(Lys) + 0.057 tRNA(Leu) + 0.007 tRNA(Met) + 0.033 tRNA(Asn) + 0.021 tRNA(Pro) + 0.012 tRNA(Gln) + 0.026 tRNA(Arg) + 0.039 tRNA(Ser) + 0.029 tRNA(Thr) + 0.036 tRNA(Val) + 0.003 tRNA(Trp) + 0.011 tRNA(Tyr) + 0.499 capacity pm_translation + 0.499 ADP + 0.02495 capacity pm_folding + macromolecule YKL035W (P32861) in the cytoplasm. production reaction for YKL035W (µmol), no gene assigned.
- 8 macromolecule YKL035W (P32861) [cytoplasm] + 3413.17 fwd efficiency GALUi_enzyme [cytoplasm] + 3071.85 rev efficiency GALUi_enzyme [cytoplasm] → 3.992 compartment density for c [cytoplasm] + 3.992 compartment density for cell [cell]. GALUi_enzyme concentration (µmol), encoded by UGP1 [YKL035W].
- 0.022 Ala-tRNA(Ala) [cytoplasm] + 1.056 GTP [cytoplasm] + 1.584 H2O [cytoplasm] + 0.008 Cys-tRNA(Cys) [cytoplasm] + 0.021 Asp-tRNA(Asp) [cytoplasm] + 0.047 Glu-tRNA(Glu) [cytoplasm] + 0.032 Phe-tRNA(Phe) [cytoplasm] + 0.018 Gly-tRNA(Gly) [cytoplasm] + 0.014 His-tRNA(His) [cytoplasm] + 0.032 Ile-tRNA(Ile) [cytoplasm] + 0.042 Lys-tRNA(Lys) [cytoplasm] + 0.064 Leu-tRNA(Leu) [cytoplasm] + 0.007 Met-tRNA(Met) [cytoplasm] + 0.035 Asn-tRNA(Asn) [cytoplasm] + 0.015 Pro-tRNA(Pro) [cytoplasm] + 0.036 Gln-tRNA(Gln) [cytoplasm] + 0.03 Arg-tRNA(Arg) [cytoplasm] + 0.046 Ser-tRNA(Ser) [cytoplasm] + 0.019 Thr-tRNA(Thr) [cytoplasm] + 0.012 Val-tRNA(Val) [cytoplasm] + 0.005 Trp-tRNA(Trp) [cytoplasm] + 0.023 Tyr-tRNA(Tyr) [cytoplasm] + 0.001 [2Fe-2S] iron-sulfur cluster [cytoplasm] + 0.528 ATP [cytoplasm] → 0.022 tRNA(Ala) [cytoplasm] + 1.056 GDP [cytoplasm] + 1.584 phosphate [cytoplasm] + 2.112 H+ [cytoplasm] + 0.008 tRNA(Cys) [cytoplasm] + 0.021 tRNA(Asp) [cytoplasm] + 0.047 tRNA(Glu) [cytoplasm] + 0.032 tRNA(Phe) [cytoplasm] + 0.018 tRNA(Gly) [cytoplasm] + 0.014 tRNA(His) [cytoplasm] + 0.032 tRNA(Ile) [cytoplasm] + 0.042 tRNA(Lys) [cytoplasm] + 0.064 tRNA(Leu) [cytoplasm] + 0.007 tRNA(Met) [cytoplasm] + 0.035 tRNA(Asn) [cytoplasm] + 0.015 tRNA(Pro) [cytoplasm] + 0.036 tRNA(Gln) [cytoplasm] + 0.03 tRNA(Arg) [cytoplasm] + 0.046 tRNA(Ser) [cytoplasm] + 0.019 tRNA(Thr) [cytoplasm] + 0.012 tRNA(Val) [cytoplasm] + 0.005 tRNA(Trp) [cytoplasm] + 0.023 tRNA(Tyr) [cytoplasm] + 0.528 capacity pm_translation [cytoplasm] + 0.528 ADP [cytoplasm] + 0.0264 capacity pm_folding [cytoplasm] + macromolecule YKL045W (P20457) [nucleus]. production reaction for YKL045W (µmol), no gene assigned.
- 0.02 Ala-tRNA(Ala) [cytoplasm] + 0.556 GTP [cytoplasm] + 1.112 H2O [cytoplasm] + 0.007 Cys-tRNA(Cys) [cytoplasm] + 0.008 Asp-tRNA(Asp) [cytoplasm] + 0.017 Glu-tRNA(Glu) [cytoplasm] + 0.007 Phe-tRNA(Phe) [cytoplasm] + 0.016 Gly-tRNA(Gly) [cytoplasm] + 0.003 His-tRNA(His) [cytoplasm] + 0.023 Ile-tRNA(Ile) [cytoplasm] + 0.017 Lys-tRNA(Lys) [cytoplasm] + 0.022 Leu-tRNA(Leu) [cytoplasm] + 0.01 Met-tRNA(Met) [cytoplasm] + 0.011 Asn-tRNA(Asn) [cytoplasm] + 0.013 Pro-tRNA(Pro) [cytoplasm] + 0.013 Gln-tRNA(Gln) [cytoplasm] + 0.016 Arg-tRNA(Arg) [cytoplasm] + 0.027 Ser-tRNA(Ser) [cytoplasm] + 0.019 Thr-tRNA(Thr) [cytoplasm] + 0.013 Val-tRNA(Val) [cytoplasm] + 0.005 Trp-tRNA(Trp) [cytoplasm] + 0.011 Tyr-tRNA(Tyr) [cytoplasm] + 0.556 ATP [cytoplasm] + 0.278 ATP [mitochondrion] + 0.278 H2O [mitochondrion] → 0.02 tRNA(Ala) [cytoplasm] + 0.556 GDP [cytoplasm] + 1.112 phosphate [cytoplasm] + 1.39 H+ [cytoplasm] + 0.007 tRNA(Cys) [cytoplasm] + 0.008 tRNA(Asp) [cytoplasm] + 0.017 tRNA(Glu) [cytoplasm] + 0.007 tRNA(Phe) [cytoplasm] + 0.016 tRNA(Gly) [cytoplasm] + 0.003 tRNA(His) [cytoplasm] + 0.023 tRNA(Ile) [cytoplasm] + 0.017 tRNA(Lys) [cytoplasm] + 0.022 tRNA(Leu) [cytoplasm] + 0.01 tRNA(Met) [cytoplasm] + 0.011 tRNA(Asn) [cytoplasm] + 0.013 tRNA(Pro) [cytoplasm] + 0.013 tRNA(Gln) [cytoplasm] + 0.016 tRNA(Arg) [cytoplasm] + 0.027 tRNA(Ser) [cytoplasm] + 0.019 tRNA(Thr) [cytoplasm] + 0.013 tRNA(Val) [cytoplasm] + 0.005 tRNA(Trp) [cytoplasm] + 0.011 tRNA(Tyr) [cytoplasm] + 0.278 capacity pm_translation [cytoplasm] + 0.556 ADP [cytoplasm] + 0.0139 capacity pm_folding [cytoplasm] + 0.0139 capacity pm_tom_translocation [cytoplasm] + 0.278 ADP [mitochondrion] + 0.278 phosphate [mitochondrion] + 0.278 H+ [mitochondrion] + 0.0139 capacity pm_tim23_translocation [cytoplasm] + macromolecule YKL055C (P35731) [mitochondrion]. production reaction for YKL055C (µmol), no gene assigned.
- macromolecule YKL055C (P35731) [mitochondrion] + 6.588 fwd efficiency r_2147_enzyme [cytoplasm] → 0.278 compartment density for m [mitochondrion] + 0.278 compartment density for cell [cell]. r_2147_enzyme concentration (µmol), encoded by OAR1 [YKL055C].
- macromolecule YKL055C (P35731) [mitochondrion] + 8.1 fwd efficiency 3OAR40_m_enzyme [cytoplasm] → 0.278 compartment density for m [mitochondrion] + 0.278 compartment density for cell [cell]. 3OAR40_m_enzyme concentration (µmol), encoded by OAR1 [YKL055C].
- macromolecule YKL055C (P35731) [mitochondrion] + 9.648 fwd efficiency 3OAR60_m_enzyme [cytoplasm] → 0.278 compartment density for m [mitochondrion] + 0.278 compartment density for cell [cell]. 3OAR60_m_enzyme concentration (µmol), encoded by OAR1 [YKL055C].
- 0.033 Ala-tRNA(Ala) + 0.718 GTP + 1.077 H2O + 0.005 Cys-tRNA(Cys) + 0.018 Asp-tRNA(Asp) + 0.031 Glu-tRNA(Glu) + 0.015 Phe-tRNA(Phe) + 0.03 Gly-tRNA(Gly) + 0.012 His-tRNA(His) + 0.023 Ile-tRNA(Ile) + 0.027 Lys-tRNA(Lys) + 0.024 Leu-tRNA(Leu) + 0.008 Met-tRNA(Met) + 0.018 Asn-tRNA(Asn) + 0.016 Pro-tRNA(Pro) + 0.009 Gln-tRNA(Gln) + 0.01 Arg-tRNA(Arg) + 0.02 Ser-tRNA(Ser) + 0.02 Thr-tRNA(Thr) + 0.022 Val-tRNA(Val) + 0.003 Trp-tRNA(Trp) + 0.015 Tyr-tRNA(Tyr) + 0.002 Zn(2+) + 0.359 ATP → 0.033 tRNA(Ala) + 0.718 GDP + 1.077 phosphate + 1.436 H+ + 0.005 tRNA(Cys) + 0.018 tRNA(Asp) + 0.031 tRNA(Glu) + 0.015 tRNA(Phe) + 0.03 tRNA(Gly) + 0.012 tRNA(His) + 0.023 tRNA(Ile) + 0.027 tRNA(Lys) + 0.024 tRNA(Leu) + 0.008 tRNA(Met) + 0.018 tRNA(Asn) + 0.016 tRNA(Pro) + 0.009 tRNA(Gln) + 0.01 tRNA(Arg) + 0.02 tRNA(Ser) + 0.02 tRNA(Thr) + 0.022 tRNA(Val) + 0.003 tRNA(Trp) + 0.015 tRNA(Tyr) + 0.359 capacity pm_translation + 0.359 ADP + 0.01795 capacity pm_folding + macromolecule YKL060C (P14540) in the cytoplasm. production reaction for YKL060C (µmol), no gene assigned.
- macromolecule YKL060C (P14540) [cytoplasm] + 8.118 fwd efficiency FBA3_enzyme [cytoplasm] + 8.118 rev efficiency FBA3_enzyme [cytoplasm] → 0.359 compartment density for c [cytoplasm] + 0.359 compartment density for cell [cell]. FBA3_enzyme concentration (µmol), encoded by FBA1 [YKL060C].
- macromolecule YKL060C (P14540) [cytoplasm] + 175.787 fwd efficiency FBA_enzyme [cytoplasm] + 52.7362 rev efficiency FBA_enzyme [cytoplasm] → 0.359 compartment density for c [cytoplasm] + 0.359 compartment density for cell [cell]. FBA_enzyme concentration (µmol), encoded by FBA1 [YKL060C].
- macromolecule YKL060C (P14540) [cytoplasm] + 7.47 fwd efficiency FBA2_enzyme [cytoplasm] + 7.47 rev efficiency FBA2_enzyme [cytoplasm] → 0.359 compartment density for c [cytoplasm] + 0.359 compartment density for cell [cell]. FBA2_enzyme concentration (µmol), encoded by FBA1 [YKL060C].
- 0.009 Ala-tRNA(Ala) + 0.306 GTP + 0.459 H2O + 0.001 Cys-tRNA(Cys) + 0.009 Asp-tRNA(Asp) + 0.011 Glu-tRNA(Glu) + 0.007 Phe-tRNA(Phe) + 0.014 Gly-tRNA(Gly) + 0.003 His-tRNA(His) + 0.009 Ile-tRNA(Ile) + 0.014 Lys-tRNA(Lys) + 0.012 Leu-tRNA(Leu) + 0.003 Met-tRNA(Met) + 0.004 Asn-tRNA(Asn) + 0.006 Pro-tRNA(Pro) + 0.006 Gln-tRNA(Gln) + 0.008 Arg-tRNA(Arg) + 0.011 Ser-tRNA(Ser) + 0.006 Thr-tRNA(Thr) + 0.013 Val-tRNA(Val) + 0.004 Trp-tRNA(Trp) + 0.003 Tyr-tRNA(Tyr) + 0.001 Mg(2+) + 0.153 ATP → 0.009 tRNA(Ala) + 0.306 GDP + 0.459 phosphate + 0.612 H+ + 0.001 tRNA(Cys) + 0.009 tRNA(Asp) + 0.011 tRNA(Glu) + 0.007 tRNA(Phe) + 0.014 tRNA(Gly) + 0.003 tRNA(His) + 0.009 tRNA(Ile) + 0.014 tRNA(Lys) + 0.012 tRNA(Leu) + 0.003 tRNA(Met) + 0.004 tRNA(Asn) + 0.006 tRNA(Pro) + 0.006 tRNA(Gln) + 0.008 tRNA(Arg) + 0.011 tRNA(Ser) + 0.006 tRNA(Thr) + 0.013 tRNA(Val) + 0.004 tRNA(Trp) + 0.003 tRNA(Tyr) + 0.153 capacity pm_translation + 0.153 ADP + 0.00765 capacity pm_folding + macromolecule YKL067W (P36010) in the cytoplasm. production reaction for YKL067W (µmol), no gene assigned.
- 6 macromolecule YKL067W (P36010) [cytoplasm] + 258.336 fwd efficiency NDPK5m_enzyme [cytoplasm] → 0.918 compartment density for c [cytoplasm] + 0.918 compartment density for cell [cell]. NDPK5m_enzyme concentration (µmol), encoded by YNK1 [YKL067W].
- 6 macromolecule YKL067W (P36010) [cytoplasm] + 556.221 fwd efficiency NDPK1_enzyme [cytoplasm] → 0.918 compartment density for c [cytoplasm] + 0.918 compartment density for cell [cell]. NDPK1_enzyme concentration (µmol), encoded by YNK1 [YKL067W].
- 6 macromolecule YKL067W (P36010) [cytoplasm] + 556.221 fwd efficiency NDPK3_enzyme [cytoplasm] → 0.918 compartment density for c [cytoplasm] + 0.918 compartment density for cell [cell]. NDPK3_enzyme concentration (µmol), encoded by YNK1 [YKL067W].
- 6 macromolecule YKL067W (P36010) [cytoplasm] + 258.336 fwd efficiency NDPK3m_enzyme [cytoplasm] → 0.918 compartment density for c [cytoplasm] + 0.918 compartment density for cell [cell]. NDPK3m_enzyme concentration (µmol), encoded by YNK1 [YKL067W].
- 6 macromolecule YKL067W (P36010) [cytoplasm] + 556.221 fwd efficiency NDPK8_enzyme [cytoplasm] → 0.918 compartment density for c [cytoplasm] + 0.918 compartment density for cell [cell]. NDPK8_enzyme concentration (µmol), encoded by YNK1 [YKL067W].
- 6 macromolecule YKL067W (P36010) [cytoplasm] + 258.336 fwd efficiency NDPK6_enzyme [cytoplasm] + 258.336 rev efficiency NDPK6_enzyme [cytoplasm] → 0.918 compartment density for c [cytoplasm] + 0.918 compartment density for cell [cell]. NDPK6_enzyme concentration (µmol), encoded by YNK1 [YKL067W].
- 6 macromolecule YKL067W (P36010) [cytoplasm] + 556.221 fwd efficiency NDPK2_enzyme [cytoplasm] → 0.918 compartment density for c [cytoplasm] + 0.918 compartment density for cell [cell]. NDPK2_enzyme concentration (µmol), encoded by YNK1 [YKL067W].
- 6 macromolecule YKL067W (P36010) [cytoplasm] + 258.336 fwd efficiency NDPK9_enzyme [cytoplasm] → 0.918 compartment density for c [cytoplasm] + 0.918 compartment density for cell [cell]. NDPK9_enzyme concentration (µmol), encoded by YNK1 [YKL067W].
- 6 macromolecule YKL067W (P36010) [cytoplasm] + 258.336 fwd efficiency NDPK10_enzyme [cytoplasm] + 258.336 rev efficiency NDPK10_enzyme [cytoplasm] → 0.918 compartment density for c [cytoplasm] + 0.918 compartment density for cell [cell]. NDPK10_enzyme concentration (µmol), encoded by YNK1 [YKL067W].
- 6 macromolecule YKL067W (P36010) [cytoplasm] + 258.336 fwd efficiency NDPK6m_enzyme [cytoplasm] + 258.336 rev efficiency NDPK6m_enzyme [cytoplasm] → 0.918 compartment density for c [cytoplasm] + 0.918 compartment density for cell [cell]. NDPK6m_enzyme concentration (µmol), encoded by YNK1 [YKL067W].
- 6 macromolecule YKL067W (P36010) [cytoplasm] + 258.336 fwd efficiency NDPK10m_enzyme [cytoplasm] + 258.336 rev efficiency NDPK10m_enzyme [cytoplasm] → 0.918 compartment density for c [cytoplasm] + 0.918 compartment density for cell [cell]. NDPK10m_enzyme concentration (µmol), encoded by YNK1 [YKL067W].
- 6 macromolecule YKL067W (P36010) [cytoplasm] + 556.221 fwd efficiency NDPK4_enzyme [cytoplasm] → 0.918 compartment density for c [cytoplasm] + 0.918 compartment density for cell [cell]. NDPK4_enzyme concentration (µmol), encoded by YNK1 [YKL067W].
- 6 macromolecule YKL067W (P36010) [cytoplasm] + 0.0516672 fwd efficiency NDPK1m_enzyme [cytoplasm] → 0.918 compartment density for c [cytoplasm] + 0.918 compartment density for cell [cell]. NDPK1m_enzyme concentration (µmol), encoded by YNK1 [YKL067W].
- 6 macromolecule YKL067W (P36010) [cytoplasm] + 258.336 fwd efficiency NDPK7m_enzyme [cytoplasm] → 0.918 compartment density for c [cytoplasm] + 0.918 compartment density for cell [cell]. NDPK7m_enzyme concentration (µmol), encoded by YNK1 [YKL067W].
- 6 macromolecule YKL067W (P36010) [cytoplasm] + 258.336 fwd efficiency NDPK9m_enzyme [cytoplasm] → 0.918 compartment density for c [cytoplasm] + 0.918 compartment density for cell [cell]. NDPK9m_enzyme concentration (µmol), encoded by YNK1 [YKL067W].
- 6 macromolecule YKL067W (P36010) [cytoplasm] + 556.221 fwd efficiency NDPK7_enzyme [cytoplasm] → 0.918 compartment density for c [cytoplasm] + 0.918 compartment density for cell [cell]. NDPK7_enzyme concentration (µmol), encoded by YNK1 [YKL067W].
- 6 macromolecule YKL067W (P36010) [cytoplasm] + 556.221 fwd efficiency NDPK5_enzyme [cytoplasm] → 0.918 compartment density for c [cytoplasm] + 0.918 compartment density for cell [cell]. NDPK5_enzyme concentration (µmol), encoded by YNK1 [YKL067W].
- 6 macromolecule YKL067W (P36010) [cytoplasm] + 258.336 fwd efficiency NDPK4m_enzyme [cytoplasm] → 0.918 compartment density for c [cytoplasm] + 0.918 compartment density for cell [cell]. NDPK4m_enzyme concentration (µmol), encoded by YNK1 [YKL067W].
- 6 macromolecule YKL067W (P36010) [cytoplasm] + 258.336 fwd efficiency NDPK8m_enzyme [cytoplasm] → 0.918 compartment density for c [cytoplasm] + 0.918 compartment density for cell [cell]. NDPK8m_enzyme concentration (µmol), encoded by YNK1 [YKL067W].
- 0.011 Ala-tRNA(Ala) + 0.36 GTP + 0.54 H2O + 0.006 Cys-tRNA(Cys) + 0.011 Asp-tRNA(Asp) + 0.012 Glu-tRNA(Glu) + 0.007 Phe-tRNA(Phe) + 0.015 Gly-tRNA(Gly) + 0.006 His-tRNA(His) + 0.013 Ile-tRNA(Ile) + 0.013 Lys-tRNA(Lys) + 0.016 Leu-tRNA(Leu) + 0.002 Met-tRNA(Met) + 0.011 Asn-tRNA(Asn) + 0.004 Pro-tRNA(Pro) + 0.007 Gln-tRNA(Gln) + 0.015 Ser-tRNA(Ser) + 0.008 Thr-tRNA(Thr) + 0.014 Val-tRNA(Val) + 0.003 Trp-tRNA(Trp) + 0.006 Tyr-tRNA(Tyr) + 0.18 ATP → 0.011 tRNA(Ala) + 0.36 GDP + 0.54 phosphate + 0.72 H+ + 0.006 tRNA(Cys) + 0.011 tRNA(Asp) + 0.012 tRNA(Glu) + 0.007 tRNA(Phe) + 0.015 tRNA(Gly) + 0.006 tRNA(His) + 0.013 tRNA(Ile) + 0.013 tRNA(Lys) + 0.016 tRNA(Leu) + 0.002 tRNA(Met) + 0.011 tRNA(Asn) + 0.004 tRNA(Pro) + 0.007 tRNA(Gln) + 0.015 tRNA(Ser) + 0.008 tRNA(Thr) + 0.014 tRNA(Val) + 0.003 tRNA(Trp) + 0.006 tRNA(Tyr) + 0.18 capacity pm_translation + 0.18 ADP + 0.009 capacity pm_folding + macromolecule YKL069W (P36088) in the cytoplasm. production reaction for YKL069W (µmol), no gene assigned.
- macromolecule YKL069W (P36088) [cytoplasm] + 8.712 fwd efficiency METSOXR1_enzyme [cytoplasm] + 8.712 rev efficiency METSOXR1_enzyme [cytoplasm] → 0.18 compartment density for c [cytoplasm] + 0.18 compartment density for cell [cell]. METSOXR1_enzyme concentration (µmol), encoded by YKL069W.
- 0.031 Ala-tRNA(Ala) [cytoplasm] + 0.784 GTP [cytoplasm] + 1.176 H2O [cytoplasm] + 0.001 Cys-tRNA(Cys) [cytoplasm] + 0.021 Asp-tRNA(Asp) [cytoplasm] + 0.028 Glu-tRNA(Glu) [cytoplasm] + 0.021 Phe-tRNA(Phe) [cytoplasm] + 0.013 Gly-tRNA(Gly) [cytoplasm] + 0.007 His-tRNA(His) [cytoplasm] + 0.028 Ile-tRNA(Ile) [cytoplasm] + 0.034 Lys-tRNA(Lys) [cytoplasm] + 0.04 Leu-tRNA(Leu) [cytoplasm] + 0.004 Met-tRNA(Met) [cytoplasm] + 0.024 Asn-tRNA(Asn) [cytoplasm] + 0.016 Pro-tRNA(Pro) [cytoplasm] + 0.013 Gln-tRNA(Gln) [cytoplasm] + 0.012 Arg-tRNA(Arg) [cytoplasm] + 0.032 Ser-tRNA(Ser) [cytoplasm] + 0.022 Thr-tRNA(Thr) [cytoplasm] + 0.028 Val-tRNA(Val) [cytoplasm] + 0.003 Trp-tRNA(Trp) [cytoplasm] + 0.014 Tyr-tRNA(Tyr) [cytoplasm] + 0.392 ATP [cytoplasm] → 0.031 tRNA(Ala) [cytoplasm] + 0.784 GDP [cytoplasm] + 1.176 phosphate [cytoplasm] + 1.568 H+ [cytoplasm] + 0.001 tRNA(Cys) [cytoplasm] + 0.021 tRNA(Asp) [cytoplasm] + 0.028 tRNA(Glu) [cytoplasm] + 0.021 tRNA(Phe) [cytoplasm] + 0.013 tRNA(Gly) [cytoplasm] + 0.007 tRNA(His) [cytoplasm] + 0.028 tRNA(Ile) [cytoplasm] + 0.034 tRNA(Lys) [cytoplasm] + 0.04 tRNA(Leu) [cytoplasm] + 0.004 tRNA(Met) [cytoplasm] + 0.024 tRNA(Asn) [cytoplasm] + 0.016 tRNA(Pro) [cytoplasm] + 0.013 tRNA(Gln) [cytoplasm] + 0.012 tRNA(Arg) [cytoplasm] + 0.032 tRNA(Ser) [cytoplasm] + 0.022 tRNA(Thr) [cytoplasm] + 0.028 tRNA(Val) [cytoplasm] + 0.003 tRNA(Trp) [cytoplasm] + 0.014 tRNA(Tyr) [cytoplasm] + 0.392 capacity pm_translation [cytoplasm] + 0.392 ADP [cytoplasm] + 0.0196 capacity pm_folding [cytoplasm] + macromolecule YKL080W (P31412) [vacuole]. production reaction for YKL080W (µmol), no gene assigned.
- 0.044 Ala-tRNA(Ala) + 0.824 GTP + 1.236 H2O + 0.002 Cys-tRNA(Cys) + 0.027 Asp-tRNA(Asp) + 0.028 Glu-tRNA(Glu) + 0.022 Phe-tRNA(Phe) + 0.02 Gly-tRNA(Gly) + 0.005 His-tRNA(His) + 0.015 Ile-tRNA(Ile) + 0.042 Lys-tRNA(Lys) + 0.037 Leu-tRNA(Leu) + 0.007 Met-tRNA(Met) + 0.022 Asn-tRNA(Asn) + 0.024 Pro-tRNA(Pro) + 0.008 Gln-tRNA(Gln) + 0.014 Arg-tRNA(Arg) + 0.024 Ser-tRNA(Ser) + 0.016 Thr-tRNA(Thr) + 0.028 Val-tRNA(Val) + 0.011 Trp-tRNA(Trp) + 0.016 Tyr-tRNA(Tyr) + 0.412 ATP → 0.044 tRNA(Ala) + 0.824 GDP + 1.236 phosphate + 1.648 H+ + 0.002 tRNA(Cys) + 0.027 tRNA(Asp) + 0.028 tRNA(Glu) + 0.022 tRNA(Phe) + 0.02 tRNA(Gly) + 0.005 tRNA(His) + 0.015 tRNA(Ile) + 0.042 tRNA(Lys) + 0.037 tRNA(Leu) + 0.007 tRNA(Met) + 0.022 tRNA(Asn) + 0.024 tRNA(Pro) + 0.008 tRNA(Gln) + 0.014 tRNA(Arg) + 0.024 tRNA(Ser) + 0.016 tRNA(Thr) + 0.028 tRNA(Val) + 0.011 tRNA(Trp) + 0.016 tRNA(Tyr) + 0.412 capacity pm_translation + 0.412 ADP + 0.0206 capacity pm_folding + macromolecule YKL081W (P36008) in the cytoplasm. production reaction for YKL081W (µmol), no gene assigned.
- 0.03 Ala-tRNA(Ala) [cytoplasm] + 0.668 GTP [cytoplasm] + 1.336 H2O [cytoplasm] + 0.001 Cys-tRNA(Cys) [cytoplasm] + 0.017 Asp-tRNA(Asp) [cytoplasm] + 0.02 Glu-tRNA(Glu) [cytoplasm] + 0.013 Phe-tRNA(Phe) [cytoplasm] + 0.028 Gly-tRNA(Gly) [cytoplasm] + 0.008 His-tRNA(His) [cytoplasm] + 0.023 Ile-tRNA(Ile) [cytoplasm] + 0.027 Lys-tRNA(Lys) [cytoplasm] + 0.03 Leu-tRNA(Leu) [cytoplasm] + 0.006 Met-tRNA(Met) [cytoplasm] + 0.018 Asn-tRNA(Asn) [cytoplasm] + 0.019 Pro-tRNA(Pro) [cytoplasm] + 0.006 Gln-tRNA(Gln) [cytoplasm] + 0.012 Arg-tRNA(Arg) [cytoplasm] + 0.025 Ser-tRNA(Ser) [cytoplasm] + 0.019 Thr-tRNA(Thr) [cytoplasm] + 0.029 Val-tRNA(Val) [cytoplasm] + 0.003 Tyr-tRNA(Tyr) [cytoplasm] + 0.668 ATP [cytoplasm] + 0.334 ATP [mitochondrion] + 0.334 H2O [mitochondrion] → 0.03 tRNA(Ala) [cytoplasm] + 0.668 GDP [cytoplasm] + 1.336 phosphate [cytoplasm] + 1.67 H+ [cytoplasm] + 0.001 tRNA(Cys) [cytoplasm] + 0.017 tRNA(Asp) [cytoplasm] + 0.02 tRNA(Glu) [cytoplasm] + 0.013 tRNA(Phe) [cytoplasm] + 0.028 tRNA(Gly) [cytoplasm] + 0.008 tRNA(His) [cytoplasm] + 0.023 tRNA(Ile) [cytoplasm] + 0.027 tRNA(Lys) [cytoplasm] + 0.03 tRNA(Leu) [cytoplasm] + 0.006 tRNA(Met) [cytoplasm] + 0.018 tRNA(Asn) [cytoplasm] + 0.019 tRNA(Pro) [cytoplasm] + 0.006 tRNA(Gln) [cytoplasm] + 0.012 tRNA(Arg) [cytoplasm] + 0.025 tRNA(Ser) [cytoplasm] + 0.019 tRNA(Thr) [cytoplasm] + 0.029 tRNA(Val) [cytoplasm] + 0.003 tRNA(Tyr) [cytoplasm] + 0.334 capacity pm_translation [cytoplasm] + 0.668 ADP [cytoplasm] + 0.0167 capacity pm_folding [cytoplasm] + 0.0167 capacity pm_tom_translocation [cytoplasm] + 0.334 ADP [mitochondrion] + 0.334 phosphate [mitochondrion] + 0.334 H+ [mitochondrion] + 0.0167 capacity pm_tim23_translocation [cytoplasm] + macromolecule YKL085W (P17505) [mitochondrion]. production reaction for YKL085W (µmol), no gene assigned.
- 2 macromolecule YKL085W (P17505) [mitochondrion] + 13.2984 fwd efficiency MDHm_enzyme [cytoplasm] + 13.2984 rev efficiency MDHm_enzyme [cytoplasm] → 0.668 compartment density for m [mitochondrion] + 0.668 compartment density for cell [cell]. MDHm_enzyme concentration (µmol), encoded by MDH1 [YKL085W].
- 0.009 Ala-tRNA(Ala) [cytoplasm] + 0.448 GTP [cytoplasm] + 0.896 H2O [cytoplasm] + 0.004 Cys-tRNA(Cys) [cytoplasm] + 0.019 Asp-tRNA(Asp) [cytoplasm] + 0.013 Glu-tRNA(Glu) [cytoplasm] + 0.009 Phe-tRNA(Phe) [cytoplasm] + 0.012 Gly-tRNA(Gly) [cytoplasm] + 0.006 His-tRNA(His) [cytoplasm] + 0.009 Ile-tRNA(Ile) [cytoplasm] + 0.018 Lys-tRNA(Lys) [cytoplasm] + 0.015 Leu-tRNA(Leu) [cytoplasm] + 0.005 Met-tRNA(Met) [cytoplasm] + 0.015 Asn-tRNA(Asn) [cytoplasm] + 0.013 Pro-tRNA(Pro) [cytoplasm] + 0.011 Gln-tRNA(Gln) [cytoplasm] + 0.013 Arg-tRNA(Arg) [cytoplasm] + 0.017 Ser-tRNA(Ser) [cytoplasm] + 0.011 Thr-tRNA(Thr) [cytoplasm] + 0.01 Val-tRNA(Val) [cytoplasm] + 0.008 Trp-tRNA(Trp) [cytoplasm] + 0.007 Tyr-tRNA(Tyr) [cytoplasm] + 0.448 ATP [cytoplasm] + 0.224 ATP [mitochondrion] + 0.224 H2O [mitochondrion] → 0.009 tRNA(Ala) [cytoplasm] + 0.448 GDP [cytoplasm] + 0.896 phosphate [cytoplasm] + 1.12 H+ [cytoplasm] + 0.004 tRNA(Cys) [cytoplasm] + 0.019 tRNA(Asp) [cytoplasm] + 0.013 tRNA(Glu) [cytoplasm] + 0.009 tRNA(Phe) [cytoplasm] + 0.012 tRNA(Gly) [cytoplasm] + 0.006 tRNA(His) [cytoplasm] + 0.009 tRNA(Ile) [cytoplasm] + 0.018 tRNA(Lys) [cytoplasm] + 0.015 tRNA(Leu) [cytoplasm] + 0.005 tRNA(Met) [cytoplasm] + 0.015 tRNA(Asn) [cytoplasm] + 0.013 tRNA(Pro) [cytoplasm] + 0.011 tRNA(Gln) [cytoplasm] + 0.013 tRNA(Arg) [cytoplasm] + 0.017 tRNA(Ser) [cytoplasm] + 0.011 tRNA(Thr) [cytoplasm] + 0.01 tRNA(Val) [cytoplasm] + 0.008 tRNA(Trp) [cytoplasm] + 0.007 tRNA(Tyr) [cytoplasm] + 0.224 capacity pm_translation [cytoplasm] + 0.448 ADP [cytoplasm] + 0.0112 capacity pm_folding [cytoplasm] + 0.0112 capacity pm_tom_translocation [cytoplasm] + 0.224 ADP [mitochondrion] + 0.224 phosphate [mitochondrion] + 0.224 H+ [mitochondrion] + 0.0112 capacity pm_tim23_translocation [cytoplasm] + macromolecule YKL087C (Q00873) [mitochondrion]. production reaction for YKL087C (µmol), no gene assigned.
- macromolecule YKL087C (Q00873) [mitochondrion] + 21.87 fwd efficiency HEMELm_iso2_enzyme [cytoplasm] + 21.87 rev efficiency HEMELm_iso2_enzyme [cytoplasm] → 0.224 compartment density for m [mitochondrion] + 0.224 compartment density for cell [cell]. HEMELm_iso2_enzyme concentration (µmol), encoded by CYT2 [YKL087C].
- 0.029 Ala-tRNA(Ala) + 1.142 GTP + 1.713 H2O + 0.002 Cys-tRNA(Cys) + 0.041 Asp-tRNA(Asp) + 0.062 Glu-tRNA(Glu) + 0.018 Phe-tRNA(Phe) + 0.02 Gly-tRNA(Gly) + 0.013 His-tRNA(His) + 0.039 Ile-tRNA(Ile) + 0.046 Lys-tRNA(Lys) + 0.035 Leu-tRNA(Leu) + 0.012 Met-tRNA(Met) + 0.043 Asn-tRNA(Asn) + 0.026 Pro-tRNA(Pro) + 0.041 Gln-tRNA(Gln) + 0.024 Arg-tRNA(Arg) + 0.044 Ser-tRNA(Ser) + 0.033 Thr-tRNA(Thr) + 0.03 Val-tRNA(Val) + 0.005 Trp-tRNA(Trp) + 0.008 Tyr-tRNA(Tyr) + 0.571 ATP → 0.029 tRNA(Ala) + 1.142 GDP + 1.713 phosphate + 2.284 H+ + 0.002 tRNA(Cys) + 0.041 tRNA(Asp) + 0.062 tRNA(Glu) + 0.018 tRNA(Phe) + 0.02 tRNA(Gly) + 0.013 tRNA(His) + 0.039 tRNA(Ile) + 0.046 tRNA(Lys) + 0.035 tRNA(Leu) + 0.012 tRNA(Met) + 0.043 tRNA(Asn) + 0.026 tRNA(Pro) + 0.041 tRNA(Gln) + 0.024 tRNA(Arg) + 0.044 tRNA(Ser) + 0.033 tRNA(Thr) + 0.03 tRNA(Val) + 0.005 tRNA(Trp) + 0.008 tRNA(Tyr) + 0.571 capacity pm_translation + 0.571 ADP + 0.02855 capacity pm_folding + macromolecule YKL088W (P36076) in the cytoplasm. production reaction for YKL088W (µmol), no gene assigned.
- macromolecule YKL088W (P36076) [cytoplasm] + 2 macromolecule YOR054C (Q08438) [cytoplasm] + 16.974 fwd efficiency PPCDC_iso3_enzyme [cytoplasm] → 1.919 compartment density for c [cytoplasm] + 1.919 compartment density for cell [cell]. PPCDC_iso3_enzyme concentration (µmol), encoded by CAB3 [YKL088W] and VHS3 [YOR054C].
- macromolecule YKL088W (P36076) [cytoplasm] + macromolecule YKR072C (P36024) [cytoplasm] + macromolecule YOR054C (Q08438) [cytoplasm] + 8.586 fwd efficiency PPCDC_iso2_enzyme [cytoplasm] → 1.807 compartment density for c [cytoplasm] + 1.807 compartment density for cell [cell]. PPCDC_iso2_enzyme concentration (µmol), encoded by CAB3 [YKL088W] and SIS2 [YKR072C] and VHS3 [YOR054C].
- macromolecule YKL088W (P36076) [cytoplasm] + 2 macromolecule YKR072C (P36024) [cytoplasm] + 8.586 fwd efficiency PPCDC_iso1_enzyme [cytoplasm] → 1.695 compartment density for c [cytoplasm] + 1.695 compartment density for cell [cell]. PPCDC_iso1_enzyme concentration (µmol), encoded by CAB3 [YKL088W] and SIS2 [YKR072C].
- 0.014 Ala-tRNA(Ala) [cytoplasm] + 0.626 GTP [cytoplasm] + 0.939 H2O [cytoplasm] + 0.004 Cys-tRNA(Cys) [cytoplasm] + 0.019 Asp-tRNA(Asp) [cytoplasm] + 0.015 Glu-tRNA(Glu) [cytoplasm] + 0.019 Phe-tRNA(Phe) [cytoplasm] + 0.028 Gly-tRNA(Gly) [cytoplasm] + 0.012 His-tRNA(His) [cytoplasm] + 0.019 Ile-tRNA(Ile) [cytoplasm] + 0.026 Lys-tRNA(Lys) [cytoplasm] + 0.024 Leu-tRNA(Leu) [cytoplasm] + 0.01 Met-tRNA(Met) [cytoplasm] + 0.016 Asn-tRNA(Asn) [cytoplasm] + 0.018 Pro-tRNA(Pro) [cytoplasm] + 0.013 Gln-tRNA(Gln) [cytoplasm] + 0.011 Arg-tRNA(Arg) [cytoplasm] + 0.016 Ser-tRNA(Ser) [cytoplasm] + 0.017 Thr-tRNA(Thr) [cytoplasm] + 0.014 Val-tRNA(Val) [cytoplasm] + 0.003 Trp-tRNA(Trp) [cytoplasm] + 0.015 Tyr-tRNA(Tyr) [cytoplasm] + 0.313 ATP [cytoplasm] → 0.014 tRNA(Ala) [cytoplasm] + 0.626 GDP [cytoplasm] + 0.939 phosphate [cytoplasm] + 1.252 H+ [cytoplasm] + 0.004 tRNA(Cys) [cytoplasm] + 0.019 tRNA(Asp) [cytoplasm] + 0.015 tRNA(Glu) [cytoplasm] + 0.019 tRNA(Phe) [cytoplasm] + 0.028 tRNA(Gly) [cytoplasm] + 0.012 tRNA(His) [cytoplasm] + 0.019 tRNA(Ile) [cytoplasm] + 0.026 tRNA(Lys) [cytoplasm] + 0.024 tRNA(Leu) [cytoplasm] + 0.01 tRNA(Met) [cytoplasm] + 0.016 tRNA(Asn) [cytoplasm] + 0.018 tRNA(Pro) [cytoplasm] + 0.013 tRNA(Gln) [cytoplasm] + 0.011 tRNA(Arg) [cytoplasm] + 0.016 tRNA(Ser) [cytoplasm] + 0.017 tRNA(Thr) [cytoplasm] + 0.014 tRNA(Val) [cytoplasm] + 0.003 tRNA(Trp) [cytoplasm] + 0.015 tRNA(Tyr) [cytoplasm] + 0.313 capacity pm_translation [cytoplasm] + 0.313 ADP [cytoplasm] + 0.01565 capacity pm_folding [cytoplasm] + macromolecule YKL094W (P28321) [lipid particle]. production reaction for YKL094W (µmol), no gene assigned.
- macromolecule YKL094W (P28321) [lipid particle] + 152.55 fwd efficiency r_3311_enzyme [cytoplasm] → 0.313 compartment density for lp [lipid particle] + 0.313 compartment density for cell [cell]. r_3311_enzyme concentration (µmol), encoded by YJU3 [YKL094W].
- macromolecule YKL094W (P28321) [lipid particle] + 152.55 fwd efficiency r_3310_enzyme [cytoplasm] → 0.313 compartment density for lp [lipid particle] + 0.313 compartment density for cell [cell]. r_3310_enzyme concentration (µmol), encoded by YJU3 [YKL094W].
- macromolecule YKL094W (P28321) [lipid particle] + 152.55 fwd efficiency r_3309_enzyme [cytoplasm] → 0.313 compartment density for lp [lipid particle] + 0.313 compartment density for cell [cell]. r_3309_enzyme concentration (µmol), encoded by YJU3 [YKL094W].
- macromolecule YKL094W (P28321) [lipid particle] + 152.55 fwd efficiency r_3308_enzyme [cytoplasm] → 0.313 compartment density for lp [lipid particle] + 0.313 compartment density for cell [cell]. r_3308_enzyme concentration (µmol), encoded by YJU3 [YKL094W].
- 0.031 Ala-tRNA(Ala) [cytoplasm] + 1.028 GTP [cytoplasm] + 1.542 H2O [cytoplasm] + 0.005 Cys-tRNA(Cys) [cytoplasm] + 0.031 Asp-tRNA(Asp) [cytoplasm] + 0.039 Glu-tRNA(Glu) [cytoplasm] + 0.026 Phe-tRNA(Phe) [cytoplasm] + 0.044 Gly-tRNA(Gly) [cytoplasm] + 0.014 His-tRNA(His) [cytoplasm] + 0.031 Ile-tRNA(Ile) [cytoplasm] + 0.038 Lys-tRNA(Lys) [cytoplasm] + 0.05 Leu-tRNA(Leu) [cytoplasm] + 0.006 Met-tRNA(Met) [cytoplasm] + 0.028 Asn-tRNA(Asn) [cytoplasm] + 0.024 Pro-tRNA(Pro) [cytoplasm] + 0.014 Gln-tRNA(Gln) [cytoplasm] + 0.018 Arg-tRNA(Arg) [cytoplasm] + 0.033 Ser-tRNA(Ser) [cytoplasm] + 0.028 Thr-tRNA(Thr) [cytoplasm] + 0.033 Val-tRNA(Val) [cytoplasm] + 0.006 Trp-tRNA(Trp) [cytoplasm] + 0.015 Tyr-tRNA(Tyr) [cytoplasm] + 0.002 Zn(2+) [cytoplasm] + 0.514 ATP [cytoplasm] → 0.031 tRNA(Ala) [cytoplasm] + 1.028 GDP [cytoplasm] + 1.542 phosphate [cytoplasm] + 2.056 H+ [cytoplasm] + 0.005 tRNA(Cys) [cytoplasm] + 0.031 tRNA(Asp) [cytoplasm] + 0.039 tRNA(Glu) [cytoplasm] + 0.026 tRNA(Phe) [cytoplasm] + 0.044 tRNA(Gly) [cytoplasm] + 0.014 tRNA(His) [cytoplasm] + 0.031 tRNA(Ile) [cytoplasm] + 0.038 tRNA(Lys) [cytoplasm] + 0.05 tRNA(Leu) [cytoplasm] + 0.006 tRNA(Met) [cytoplasm] + 0.028 tRNA(Asn) [cytoplasm] + 0.024 tRNA(Pro) [cytoplasm] + 0.014 tRNA(Gln) [cytoplasm] + 0.018 tRNA(Arg) [cytoplasm] + 0.033 tRNA(Ser) [cytoplasm] + 0.028 tRNA(Thr) [cytoplasm] + 0.033 tRNA(Val) [cytoplasm] + 0.006 tRNA(Trp) [cytoplasm] + 0.015 tRNA(Tyr) [cytoplasm] + 0.514 capacity pm_translation [cytoplasm] + 0.514 ADP [cytoplasm] + 0.0257 capacity pm_folding [cytoplasm] + macromolecule YKL103C (P14904) [vacuole]. production reaction for YKL103C (µmol), no gene assigned.
- macromolecule YKL103C (P14904) [vacuole] + 37.368 fwd efficiency r_4203_enzyme [cytoplasm] + 0.18684 rev efficiency r_4203_enzyme [cytoplasm] → 0.514 compartment density for v [vacuole] + 0.514 compartment density for cell [cell]. r_4203_enzyme concentration (µmol), encoded by APE1 [YKL103C].
- macromolecule YKL103C (P14904) [vacuole] + 37.368 fwd efficiency r_4204_enzyme [cytoplasm] + 37.368 rev efficiency r_4204_enzyme [cytoplasm] → 0.514 compartment density for v [vacuole] + 0.514 compartment density for cell [cell]. r_4204_enzyme concentration (µmol), encoded by APE1 [YKL103C].
- 0.045 Ala-tRNA(Ala) + 1.434 GTP + 2.151 H2O + 0.016 Cys-tRNA(Cys) + 0.04 Asp-tRNA(Asp) + 0.053 Glu-tRNA(Glu) + 0.027 Phe-tRNA(Phe) + 0.048 Gly-tRNA(Gly) + 0.021 His-tRNA(His) + 0.053 Ile-tRNA(Ile) + 0.045 Lys-tRNA(Lys) + 0.076 Leu-tRNA(Leu) + 0.011 Met-tRNA(Met) + 0.03 Asn-tRNA(Asn) + 0.027 Pro-tRNA(Pro) + 0.027 Gln-tRNA(Gln) + 0.036 Arg-tRNA(Arg) + 0.051 Ser-tRNA(Ser) + 0.034 Thr-tRNA(Thr) + 0.052 Val-tRNA(Val) + 0.004 Trp-tRNA(Trp) + 0.021 Tyr-tRNA(Tyr) + 0.717 ATP → 0.045 tRNA(Ala) + 1.434 GDP + 2.151 phosphate + 2.868 H+ + 0.016 tRNA(Cys) + 0.04 tRNA(Asp) + 0.053 tRNA(Glu) + 0.027 tRNA(Phe) + 0.048 tRNA(Gly) + 0.021 tRNA(His) + 0.053 tRNA(Ile) + 0.045 tRNA(Lys) + 0.076 tRNA(Leu) + 0.011 tRNA(Met) + 0.03 tRNA(Asn) + 0.027 tRNA(Pro) + 0.027 tRNA(Gln) + 0.036 tRNA(Arg) + 0.051 tRNA(Ser) + 0.034 tRNA(Thr) + 0.052 tRNA(Val) + 0.004 tRNA(Trp) + 0.021 tRNA(Tyr) + 0.717 capacity pm_translation + 0.717 ADP + 0.03585 capacity pm_folding + macromolecule YKL104C (P14742) in the cytoplasm. production reaction for YKL104C (µmol), no gene assigned.
- macromolecule YKL104C (P14742) [cytoplasm] + 7.6174 fwd efficiency GF6PTA_enzyme [cytoplasm] → 0.717 compartment density for c [cytoplasm] + 0.717 compartment density for cell [cell]. GF6PTA_enzyme concentration (µmol), encoded by GFA1 [YKL104C].
- 0.02 Ala-tRNA(Ala) [cytoplasm] + 0.902 GTP [cytoplasm] + 1.804 H2O [cytoplasm] + 0.008 Cys-tRNA(Cys) [cytoplasm] + 0.023 Asp-tRNA(Asp) [cytoplasm] + 0.018 Glu-tRNA(Glu) [cytoplasm] + 0.024 Phe-tRNA(Phe) [cytoplasm] + 0.027 Gly-tRNA(Gly) [cytoplasm] + 0.009 His-tRNA(His) [cytoplasm] + 0.024 Ile-tRNA(Ile) [cytoplasm] + 0.034 Lys-tRNA(Lys) [cytoplasm] + 0.047 Leu-tRNA(Leu) [cytoplasm] + 0.01 Met-tRNA(Met) [cytoplasm] + 0.034 Asn-tRNA(Asn) [cytoplasm] + 0.022 Pro-tRNA(Pro) [cytoplasm] + 0.024 Gln-tRNA(Gln) [cytoplasm] + 0.018 Arg-tRNA(Arg) [cytoplasm] + 0.032 Ser-tRNA(Ser) [cytoplasm] + 0.017 Thr-tRNA(Thr) [cytoplasm] + 0.029 Val-tRNA(Val) [cytoplasm] + 0.009 Trp-tRNA(Trp) [cytoplasm] + 0.022 Tyr-tRNA(Tyr) [cytoplasm] + 0.001 pyridoxal 5'-phosphate [cytoplasm] + 0.902 ATP [cytoplasm] + 0.451 ATP [mitochondrion] + 0.451 H2O [mitochondrion] → 0.02 tRNA(Ala) [cytoplasm] + 0.902 GDP [cytoplasm] + 1.804 phosphate [cytoplasm] + 2.255 H+ [cytoplasm] + 0.008 tRNA(Cys) [cytoplasm] + 0.023 tRNA(Asp) [cytoplasm] + 0.018 tRNA(Glu) [cytoplasm] + 0.024 tRNA(Phe) [cytoplasm] + 0.027 tRNA(Gly) [cytoplasm] + 0.009 tRNA(His) [cytoplasm] + 0.024 tRNA(Ile) [cytoplasm] + 0.034 tRNA(Lys) [cytoplasm] + 0.047 tRNA(Leu) [cytoplasm] + 0.01 tRNA(Met) [cytoplasm] + 0.034 tRNA(Asn) [cytoplasm] + 0.022 tRNA(Pro) [cytoplasm] + 0.024 tRNA(Gln) [cytoplasm] + 0.018 tRNA(Arg) [cytoplasm] + 0.032 tRNA(Ser) [cytoplasm] + 0.017 tRNA(Thr) [cytoplasm] + 0.029 tRNA(Val) [cytoplasm] + 0.009 tRNA(Trp) [cytoplasm] + 0.022 tRNA(Tyr) [cytoplasm] + 0.451 capacity pm_translation [cytoplasm] + 0.902 ADP [cytoplasm] + 0.02255 capacity pm_folding [cytoplasm] + 0.02255 capacity pm_tom_translocation [cytoplasm] + 0.451 ADP [mitochondrion] + 0.451 phosphate [mitochondrion] + 0.451 H+ [mitochondrion] + 0.02255 capacity pm_tim23_translocation [cytoplasm] + macromolecule YKL106W (Q01802) [mitochondrion]. production reaction for YKL106W (µmol), no gene assigned.
- 2 macromolecule YKL106W (Q01802) [mitochondrion] + 327.816 fwd efficiency ASPTAm_enzyme [cytoplasm] → 0.902 compartment density for m [mitochondrion] + 0.902 compartment density for cell [cell]. ASPTAm_enzyme concentration (µmol), encoded by AAT1 [YKL106W].